Cardiolipin Biosynthesis CL(16:0/16:0/18:1(9Z)/16:0) (SMP0077192, PW078208)

Organism: Bos taurus
Category: Metabolite Pathway / Metabolic
Propagated by homology from SMP0026994

Description:
Cardiolipin (CL) is an important component of the inner mitochondrial membrane where it constitutes about 20% of the total lipid composition. It is essential for the optimal function of numerous enzymes that are involved in mitochondrial energy metabolism. (Wikipedia) Cardiolipin biosynthesis occurs mainly in the mitochondria, but there also exists an alternative synthesis route for CDP-diacylglycerol that takes place in the endoplasmic reticulum. This second route may supplement this pathway. All membrane-localized enzymes are coloured dark green in the image. First, dihydroxyacetone phosphate (or glycerone phosphate) from glycolysis is used by the cytosolic enzyme glycerol-3-phosphate dehydrogenase [NAD(+)] to synthesize sn-glycerol 3-phosphate. Second, the mitochondrial outer membrane enzyme glycerol-3-phosphate acyltransferase esterifies an acyl-group to the sn-1 position of sn-glycerol 3-phosphate to form 1-acyl-sn-glycerol 3-phosphate (lysophosphatidic acid or LPA). Third, the enzyme 1-acyl-sn-glycerol-3-phosphate acyltransferase converts LPA into phosphatidic acid (PA or 1,2-diacyl-sn-glycerol 3-phosphate) by esterifying an acyl-group to the sn-2 position of the glycerol backbone. PA is then transferred to the inner mitochondrial membrane to continue cardiolipin synthesis. Fourth, magnesium-dependent phosphatidate cytidylyltransferase catalyzes the conversion of PA into CDP-diacylglycerol. Fifth, CDP-diacylglycerol--glycerol-3-phosphate 3-phosphatidyltransferase synthesizes phosphatidylglycerophosphate (PGP). Sixth, phosphatidylglycerophosphatase and protein-tyrosine phosphatase dephosphorylates PGP to form phosphatidylglycerol (PG). Last, cardiolipin synthase catalyzes the synthesis of cardiolipin by transferring a phosphatidyl group from a second CDP-diacylglycerol to PG. It requires a divalent metal cation cofactor.

Reactions and transport:
1. NADH + Dihydroxyacetone phosphate + Hydrogen Ion => NAD + Glycerol 3-phosphate; catalyst: Glycerol-3-phosphate dehydrogenase [NAD(+)], cytoplasmic (GPD1)
2. Palmityl-CoA + Glycerol 3-phosphate => Coenzyme A + LPA(16:0/0:0); catalyst: Dihydroxyacetone phosphate acyltransferase (GNPAT)
3. Palmityl-CoA + LPA(16:0/0:0) => Coenzyme A + PA(16:0/16:0); catalyst: 1-acyl-sn-glycerol-3-phosphate acyltransferase delta (AGPAT4)
4. Transport: PA(16:0/16:0) [Mitochondrial Outer Membrane] => PA(16:0/16:0) [Mitochondrial Inner Membrane]
5. Cytidine triphosphate + PA(16:0/16:0) => Pyrophosphate + CDP-DG(16:0/16:0); catalyst: Phosphatidate cytidylyltransferase 2 (CDS2); EC 2.7.7.41
6. Glycerol 3-phosphate + CDP-DG(16:0/16:0) => Cytidine monophosphate + PGP(16:0/16:0); catalyst: CDP-diacylglycerol--glycerol-3-phosphate 3-phosphatidyltransferase, mitochondrial (PGS1); EC 2.7.8.5
7. Water + PGP(16:0/16:0) => PG(16:0/16:0) + Phosphate; catalyst: Protein tyrosine phosphatase, mitochondrial 1 (PTPMT1)
8. CDP-DG(18:1(9Z)/16:0) + PG(16:0/16:0) => Cytidine monophosphate + CL(16:0/16:0/18:1(9Z)/16:0); catalyst: CRLS1 protein (CRLS1)

Linked pathways:
Glycolysis via Dihydroxyacetone phosphate

Proteins:
Glycerol-3-phosphate dehydrogenase [NAD(+)], cytoplasmic (GPD1, Q5EA88); Phosphatidate cytidylyltransferase 2 (CDS2, A0JNC1); Dihydroxyacetone phosphate acyltransferase (GNPAT, A4IF87); CDP-diacylglycerol--glycerol-3-phosphate 3-phosphatidyltransferase, mitochondrial (PGS1, Q2KJ28); CRLS1 protein (CRLS1, A5PJS7); Protein tyrosine phosphatase, mitochondrial 1 (PTPMT1, Q2NKZ7); 1-acyl-sn-glycerol-3-phosphate acyltransferase delta (AGPAT4, Q5E9R2)

Metabolites:
CDP-DG(16:0/16:0); CDP-DG(18:1(9Z)/16:0); CL(16:0/16:0/18:1(9Z)/16:0); Coenzyme A; Cytidine monophosphate; Cytidine triphosphate; Dihydroxyacetone phosphate; Glycerol 3-phosphate; Hydrogen Ion; LPA(16:0/0:0); NAD; NADH; PA(16:0/16:0); PG(16:0/16:0); PGP(16:0/16:0); Palmityl-CoA; Phosphate; Pyrophosphate; Water

References:
PMID 22409430, PMID 16305752, PMID 19393038